237258.0 (lanl/friendlyNets): Glycine, serine and threonine metabolism
Organism: Cloacibacterium normanense
22 reactions and 29 genes.
The model file names no subsystems; reactions are grouped by the subsystem or pathway that their identifiers have in BiGG, VMH, KEGG or MetaCyc, so a group may be only a fragment of its pathway.

- ATP + L-Aspartate <-> 4-Phospho-L-aspartate + ADP in the cytosol. ATP:L-aspartate 4-phosphotransferase (EC 2.7.2.4), encoded by thrA or EB819_RS07935.
- NADPH + H+ + 4-Phospho-L-aspartate -> NADP + Phosphate + L-Aspartate4-semialdehyde in the cytosol. L-Aspartate-4-semialdehyde:NADP+ oxidoreductase (phosphorylating) (EC 1.2.1.11), encoded by EB819_RS12100.
- L-Homoserine + NAD <-> NADH + H+ + L-Aspartate4-semialdehyde in the cytosol. L-Homoserine:NAD+ oxidoreductase (EC 1.1.1.3), encoded by EB819_RS12710 or thrA.
- NADP + L-Homoserine <-> NADPH + H+ + L-Aspartate4-semialdehyde in the cytosol. L-Homoserine:NADP+ oxidoreductase (EC 1.1.1.3), encoded by EB819_RS12710 or thrA.
- ATP + L-Homoserine -> O-Phospho-L-homoserine + ADP + H+ in the cytosol. ATP:L-homoserine O-phosphotransferase (EC 2.7.1.39), encoded by EB819_RS01145.
- H2O + O-Phospho-L-homoserine -> Phosphate + L-Threonine in the cytosol. O-phospho-L-homoserine phosphate-lyase (adding water;L-threonine-forming) (EC 4.2.3.1, 4.2.99.2), encoded by thrC.
- L-Threonine -> 2-Oxobutyrate + NH3 in the cytosol. L-threonine ammonia-lyase (2-oxobutanoate-forming) (EC 4.3.1.19), encoded by ilvA.
- NAD + L-Threonine <-> L-2-Amino-acetoacetate + NADH + H+ in the cytosol. L-Threonine:NAD+ oxidoreductase (EC 1.1.1.103), encoded by EB819_RS06225.
- L-Threonine <-> Glycine + Acetaldehyde in the cytosol. L-threonine acetaldehyde-lyase (glycine-forming) (EC 4.1.2.5), encoded by EB819_RS05240.
- H2O + Glycine + 5-10-Methylenetetrahydrofolate <-> Tetrahydrofolate + L-Serine in the cytosol. 5,10-Methylenetetrahydrofolate:glycine hydroxymethyltransferase (EC 2.1.2.1), encoded by glyA.
- L-Serine -> Pyruvate + NH3 in the cytosol. L-serine ammonia-lyase (EC 4.2.1.13, 4.3.1.17, 4.3.1.19), encoded by ilvA or (EB819_RS01930 and EB819_RS01930).
- L-Serine + Indoleglycerol phosphate -> H2O + L-Tryptophan + Glyceraldehyde3-phosphate in the cytosol. L-serine hydro-lyase [adding 1-C-(indol-3-yl)glycerol 3-phosphate; L-tryptophan and glyceraldehyde-3-phosphate-forming] (EC 4.2.1.20), encoded by trpB and trpA.
- L-Serine + Homocysteine <-> (2R)-2-azaniumyl-4-{[(2R)-2-azaniumyl-2-carboxylatoethyl]sulfanyl}butanoate + H2O in the cytosol. L-serine hydro-lyase (adding homocysteine; L-cystathionine-forming) (EC 4.2.1.22), encoded by EB819_RS05430 or EB819_RS07445.
- Tetrahydrofolate + S-Aminomethyldihydrolipoylprotein -> NH3 + 5-10-Methylenetetrahydrofolate + Dihydrolipolprotein in the cytosol. S-aminomethyldihydrolipoylprotein:(6S)-tetrahydrofolate aminomethyltransferase (ammonia-forming) (EC 2.1.2.10), encoded by gcvH and gcvT.
- Dihydrolipolprotein + NAD <-> Lipoylprotein + NADH + H+ in the cytosol. dihydrolipoylprotein:NAD+ oxidoreductase (EC 1.8.1.4), encoded by lpdA or lpdA.
- Glycine + H+ + Lipoylprotein -> S-Aminomethyldihydrolipoylprotein + CO2 in the cytosol. glycine:lipoylprotein oxidoreductase (decarboxylating and acceptor-aminomethylating) (EC 1.4.4.2), encoded by gcvP.
- L-Allothreonine <-> Glycine + Acetaldehyde in the cytosol. L-Allothreonine acetaldehyde-lyase (EC 4.1.2.48, 4.1.2.49, 4.1.2.5), encoded by EB819_RS05240.
- Acetyl-CoA + Glycine -> CoA + L-2-Amino-acetoacetate in the cytosol. Acetyl-CoA:glycine C-acetyltransferase (EC 2.3.1.29), encoded by kbl or EB819_RS05435.
- phosphoserine + H2O -> Phosphate + L-Serine in the cytosol. O-phospho-L-serine phosphohydrolase (EC 3.1.3.3), encoded by EB819_RS02605 or WP_069796524.1.
- NAD + 3-Phosphoglycerate <-> 3-Phosphonooxypyruvate + NADH + H+ in the cytosol. 3-Phospho-D-glycerate:NAD+ 2-oxidoreductase (EC 1.1.1.95), encoded by EB819_RS10070 or EB819_RS05320 or EB819_RS06150.
- 2-Oxoglutarate + phosphoserine <-> L-Glutamate + 3-Phosphonooxypyruvate in the cytosol. 3-Phosphoserine:2-oxoglutarate aminotransferase (EC 2.6.1.52), encoded by serC.
- H2O + Cystathionine -> NH3 + L-Cysteine + 2-Oxobutyrate in the cytosol. L-cystathionine cysteine-lyase (deaminating; 2-oxobutanoate-forming) (EC 4.4.1.1), encoded by EB819_RS08085 or EB819_RS09365.

Genes: ilvA, EB819_RS01930, lpdA, thrA, EB819_RS07935, glyA, EB819_RS12710, EB819_RS12100, EB819_RS01145, EB819_RS02605, WP_069796524.1, thrC, gcvP, EB819_RS10070, EB819_RS05320, EB819_RS06150, gcvH, gcvT, EB819_RS06225, EB819_RS08085, EB819_RS09365, EB819_RS05240, trpB, trpA, kbl, EB819_RS05435, serC, EB819_RS05430, EB819_RS07445